One subsystem of SRR9220158.asm1 (Gibbons-Lab/2021_microbiome_course_data), a genome-scale metabolic model of an organism or community that the file does not name: 22 reactions and 28 genes.
The model file names no subsystems; reactions are grouped by the subsystem or pathway that their identifiers have in BiGG, VMH, KEGG or MetaCyc, so a group may be only a fragment of its pathway.

- 2-Amino-4-hydroxy-6-(erythro-1,2,3-trihydroxypropyl)dihydropteridine triphosphate + 3 H2O -> Dihydroneopterin + 2 H+ + 3 Phosphate in the cytosol. Alkaline phosphatase (Dihydroneopterin), encoded by k141_77_111.
- GTP + 3 H2O -> 2 5 Diamino 6 hydroxy 4 5 phosphoribosylamino pyrimidine + Formate + 2 H+ + Diphosphate in the cytosol. GTP cyclohydrolase II, encoded by k141_137_37.
- ATP + GTP -> AMP + Guanosine 3'-diphosphate 5'-triphosphate + H+ in the cytosol. ATP:GTP 3'-diphosphotransferase (EC 2.7.6.5), encoded by k141_120_7.
- 4-Amino-5-hydroxymethyl-2-methylpyrimidine + ATP -> 4-Amino-2-methyl-5-phosphomethylpyrimidine + ADP + H+ in the cytosol. Hydroxymethylpyrimidine kinase (ATP), encoded by k141_144_150.
- 6-hydroxymethyl dihydropterin + ATP -> 6-hydroxymethyl-dihydropterin pyrophosphate + AMP + H+ in the cytosol. 6-hydroxymethyl-dihydropterin pyrophosphokinase, encoded by k141_78_59.
- ATP + H+ + Lipoate -> Lipoyl-AMP + Diphosphate in the cytosol. Lipoate-ATP adenylate transferase, encoded by k141_78_217.
- H2O + NMN -> Phosphate + N Ribosylnicotinamide in the cytosol. Nicotinamide ribonucleotide phosphohydrolase, encoded by k141_71_111.
- Phosphate + N Ribosylnicotinamide <-> Nicotinamide + Alpha-D-Ribose 1-phosphate + H+ in the cytosol. Purine-nucleoside phosphorylase, encoded by k141_78_219.
- Nicotinate D-ribonucleoside + Phosphate <-> Nicotinate + Alpha-D-Ribose 1-phosphate + H+ in the cytosol. Nucleotide phosphatase, encoded by k141_78_219.
- Beta-Alanine + ATP + (R)-Pantoate -> AMP + (R)-Pantothenate + Diphosphate + H+ in the cytosol. Pantothenate synthase, encoded by k141_78_67.
- D-4'-Phosphopantothenate + CTP + L-Cysteine -> N-((R)-4-Phosphopantothenoyl)-L-cysteine + CMP + Diphosphate + H+ in the cytosol. Phosphopantothenate-cysteine ligase, encoded by k141_120_18.
- ATP + Pyridoxal -> ADP + Pyridoxal 5'-phosphate + H+ in the cytosol. Pyridoxal kinase, encoded by k141_144_150.
- 4-(1-D-Ribitylamino)-5-aminouracil + 3,4-dihydroxy-2-butanone 4-phosphate -> 6,7-Dimethyl-8-(1-D-ribityl)lumazine + 2 H2O + Phosphate in the cytosol. Riboflavin synthase, encoded by k141_77_79.
- Fe2+ + Staphyloferrin A <-> Iron bound extracellular staphyloferrin A in the extracellular space. Staphyloferrin A Mediated Iron Acquisition, encoded by k141_65_199 and k141_65_200 and k141_65_201.
- Fe2+ + Staphyloferrin B <-> Iron bound extracellular staphyloferrin B in the extracellular space. Staphyloferrin B Mediated Iron Acquisition, encoded by k141_65_199 and k141_65_200 and k141_65_201.
- 2 Superoxide anion + 2 H+ -> Hydrogen peroxide + O2 in the cytosol. Superoxide dismutase, encoded by k141_71_37.
- Hydrogen peroxide + Reduced thioredoxin -> 2 H2O + Oxidized thioredoxin in the cytosol. Hydrogen peroxide reductase (thioredoxin) (EC 1.11.1.15, 1.11.1.16), encoded by k141_123_65 or k141_208_100 or k141_65_183 or (k141_123_65 and k141_161_28) or (k141_123_65 and k141_65_183) or (k141_161_28 and k141_210_14) or (k141_161_28 and k141_22_6) or (k141_123_65 and k141_65_182 and k141_65_183) or (k141_22_6 and k141_65_182 and k141_65_183).
- ATP + L-Cysteine + 1-deoxy-D-xylulose 5-phosphate + L-Tyrosine -> 4-Hydroxy-benzyl alcohol + 4-Methyl-5-(2-phosphoethyl)-thiazole + L-Alanine + AMP + CO2 + H2O + Diphosphate + H+ in the cytosol. Thiazole phosphate synthesis, encoded by k141_5_82.
- 2 S-Adenosyl-L-methionine + Uroporphyrinogen III -> 2 S-Adenosyl-L-homocysteine + Dihydrosirohydrochlorin + H+ in the cytosol. Uroporphyrinogen methyltransferase, encoded by k141_46_183.
- GcvH N6-(lipoyl)lysine + Glycine + H+ -> CO2 + S-Aminomethyldihydrolipoylprotein (gcvH) in the cytosol. Glycine-cleavage complex, encoded by k141_114_82 and k141_114_83.
- S-Aminomethyldihydrolipoylprotein (gcvH) + 5,6,7,8-Tetrahydrofolate -> Dihydrolipolprotein (gcvH) + 5,10-Methylenetetrahydrofolate + Ammonium in the cytosol. Glycine cleavage complex, encoded by k141_114_81 and k141_114_82.
- Dihydrolipolprotein (gcvH) + NAD+ <-> GcvH N6-(lipoyl)lysine + H+ + NADH in the cytosol. Glycine-cleavage complex, encoded by k141_114_82 and k141_78_85.

Genes: k141_77_111, k141_114_82, k141_114_83, k141_114_81, k141_78_85, k141_137_37, k141_120_7, k141_144_150, k141_78_59, k141_78_217, k141_71_111, k141_78_219, k141_78_67, k141_120_18, k141_77_79, k141_65_199, k141_65_200, k141_65_201, k141_71_37, k141_123_65, k141_208_100, k141_65_183, k141_161_28, k141_210_14, k141_22_6, k141_65_182, k141_5_82, k141_46_183

Subsystem: Cofactor and Prosthetic Group Metabolism